A KEGG organism pathway
Organism: kgo (part 1 of 2)
Derived from the reference map by orthology, which does not show that the pathway is active here.

Reaction sequence 1 (genes listed for only part of it)
1) Pyruvate <=> (S)-2-Acetolactate. (S)-2-Acetolactate + CO2 <=> 2 Pyruvate (R00226, EC 2.2.1.6). Catalysed by acetolactate synthase I/II/III large subunit: CEW81_24125; acetolactate synthase I/III small subunit: CEW81_00205, CEW81_20665; acetolactate synthase II small subunit: CEW81_24120.
2) (S)-2-Acetolactate <=> 3-Hydroxy-3-methyl-2-oxobutanoic acid (R05071, EC 1.1.1.86). Catalysed by ketol-acid reductoisomerase: CEW81_24035.
3) 3-Hydroxy-3-methyl-2-oxobutanoic acid <=> (R)-2,3-Dihydroxy-3-methylbutanoate. (R)-2,3-Dihydroxy-3-methylbutanoate + NADP+ <=> 3-Hydroxy-3-methyl-2-oxobutanoic acid + NADPH + H+ (R04440, EC 1.1.1.86). Catalysed by ketol-acid reductoisomerase: CEW81_24035.
  Alternative to steps 2-3: (S)-2-Acetolactate => (R)-2,3-Dihydroxy-3-methylbutanoate. (R)-2,3-Dihydroxy-3-methylbutanoate + NADP+ <=> (S)-2-Acetolactate + NADPH + H+ (R04439, EC 1.1.1.86). Catalysed by ketol-acid reductoisomerase: CEW81_24035.
4) (R)-2,3-Dihydroxy-3-methylbutanoate <=> 3-Methyl-2-oxobutanoic acid. Reaction R04441. No gene is listed for this step.
5) 3-Methyl-2-oxobutanoic acid <=> L-Valine. Reaction R01214. No gene is listed for this step.
6) New starting compound: 2-Oxobutanoate <=> (S)-2-Aceto-2-hydroxybutanoate. Pyruvate + 2-Oxobutanoate <=> (S)-2-Aceto-2-hydroxybutanoate + CO2 (R08648, EC 2.2.1.6). Catalysed by acetolactate synthase I/II/III large subunit: CEW81_24125; acetolactate synthase I/III small subunit: CEW81_00205, CEW81_20665; acetolactate synthase II small subunit: CEW81_24120.
7) (S)-2-Aceto-2-hydroxybutanoate <=> (R)-3-Hydroxy-3-methyl-2-oxopentanoate (R05069, EC 1.1.1.86). Catalysed by ketol-acid reductoisomerase: CEW81_24035.
8) (R)-3-Hydroxy-3-methyl-2-oxopentanoate <=> (R)-2,3-Dihydroxy-3-methylpentanoate. (R)-2,3-Dihydroxy-3-methylpentanoate + NADP+ <=> (R)-3-Hydroxy-3-methyl-2-oxopentanoate + NADPH + H+ (R05068, EC 1.1.1.86). Catalysed by ketol-acid reductoisomerase: CEW81_24035.
9) (R)-2,3-Dihydroxy-3-methylpentanoate <=> (S)-3-Methyl-2-oxopentanoic acid. Reaction R05070. No gene is listed for this step.
10) (S)-3-Methyl-2-oxopentanoic acid <=> L-Isoleucine. Reaction R02199. No gene is listed for this step.

Reaction sequence 2 (genes listed for only part of it)
1) Ammonia <=> L-Glutamine. ATP + L-Glutamate + Ammonia <=> ADP + Orthophosphate + L-Glutamine (R00253, EC 6.3.1.2). Catalysed by glutamine synthetase: glnA (CEW81_24665).
2) L-Glutamine <=> Carbamoyl phosphate. Reaction R00575. No gene is listed for this step.
3) Carbamoyl phosphate <=> L-Citrulline. Carbamoyl phosphate + L-Ornithine <=> Orthophosphate + L-Citrulline (R01398, EC 2.1.3.3). Catalysed by ornithine carbamoyltransferase: argF (CEW81_21990).
4) L-Citrulline <=> N-(L-Arginino)succinate. ATP + L-Citrulline + L-Aspartate <=> AMP + Diphosphate + N-(L-Arginino)succinate (R01954, EC 6.3.4.5). Catalysed by argininosuccinate synthase: CEW81_02970.
5) N-(L-Arginino)succinate <=> L-Arginine. N-(L-Arginino)succinate <=> Fumarate + L-Arginine (R01086, EC 4.3.2.1). Catalysed by argininosuccinate lyase: argH (CEW81_24230).
6) L-Arginine <=> CO2 + Ammonia. Reaction R13308. No gene is listed for this step.

Reaction sequence 3
1) Chorismate <=> Prephenate (R01715, EC 5.4.99.5). Catalysed by chorismate mutase / prephenate dehydratase: CEW81_05645.
2) Prephenate <=> Phenylpyruvate. Prephenate <=> Phenylpyruvate + H2O + CO2 (R01373, EC 4.2.1.51). Catalysed by chorismate mutase / prephenate dehydratase: CEW81_05645.
3) Phenylpyruvate <=> L-Phenylalanine. L-Phenylalanine + 2-Oxoglutarate <=> Phenylpyruvate + L-Glutamate (R00694, EC 2.6.1.57). Catalysed by aromatic-amino-acid transaminase: CEW81_23120.

Reaction sequence 4 (genes listed for only part of it)
1) L-Valine <=> 3-Methyl-2-oxobutanoic acid. Reaction R01214. No gene is listed for this step.
2) 3-Methyl-2-oxobutanoic acid <=> 2-Dehydropantoate. 5,10-Methylenetetrahydrofolate + 3-Methyl-2-oxobutanoic acid + H2O <=> Tetrahydrofolate + 2-Dehydropantoate (R01226, EC 2.1.2.11). Catalysed by 3-methyl-2-oxobutanoate hydroxymethyltransferase: panB (CEW81_20325).
3) 2-Dehydropantoate <=> (R)-Pantoate. (R)-Pantoate + NADP+ <=> 2-Dehydropantoate + NADPH + H+ (R02472, EC 1.1.1.169). Catalysed by 2-dehydropantoate 2-reductase: CEW81_18980.
4) New starting compound: L-Aspartate <=> beta-Alanine. L-Aspartate <=> beta-Alanine + CO2 (R00489, EC 4.1.1.11). Catalysed by aspartate 1-decarboxylase: panD (CEW81_20335).
5) (R)-Pantoate + beta-Alanine <=> Pantothenate. Reaction R02473. No gene is listed for this step.

Reaction sequence 5 (genes listed for only part of it)
1) L-Aspartate <=> 4-Phospho-L-aspartate. ATP + L-Aspartate <=> ADP + 4-Phospho-L-aspartate (R00480, EC 2.7.2.4). Catalysed by aspartate kinase: CEW81_10885, CEW81_23285.
2) 4-Phospho-L-aspartate <=> L-Aspartate 4-semialdehyde. Reaction R02291. No gene is listed for this step.
3) L-Aspartate 4-semialdehyde <=> L-Homoserine. Reaction R01773 or R01775. No gene is listed for this step.
4) L-Homoserine <=> O-Phospho-L-homoserine. ATP + L-Homoserine <=> ADP + O-Phospho-L-homoserine (R01771, EC 2.7.1.39). Catalysed by homoserine kinase: CEW81_21075.
5) O-Phospho-L-homoserine <=> L-Threonine. O-Phospho-L-homoserine + H2O <=> L-Threonine + Orthophosphate (R01466, EC 4.2.3.1). Catalysed by threonine synthase: CEW81_21070.

Further reactions
  trans-Anhydromevalonate 5-phosphate <=> Isopentenyl phosphate. trans-Anhydromevalonate 5-phosphate <=> Isopentenyl phosphate + CO2 (R12895, EC 4.1.1.126). Catalysed by flavin prenyltransferase: CEW81_05165, CEW81_07495.
  2-Succinylbenzoyl-CoA <=> 1,4-Dihydroxy-2-naphthoyl-CoA. 2-Succinylbenzoyl-CoA <=> 1,4-Dihydroxy-2-naphthoyl-CoA + H2O (R07263, EC 4.1.3.36). Catalysed by naphthoate synthase: CEW81_07945.
  1,4-Dihydroxy-2-naphthoyl-CoA <=> 1,4-Dihydroxy-2-naphthoate. 1,4-Dihydroxy-2-naphthoyl-CoA + H2O <=> 1,4-Dihydroxy-2-naphthoate + CoA (R07262, EC 3.1.2.28). Catalysed by 1,4-dihydroxy-2-naphthoyl-CoA hydrolase: CEW81_11350.
  N-(5'-Phospho-D-1'-ribulosylformimino)-5-amino-1-(5''-phospho-D-ribosyl)-4-imidazolecarboxamide <=> D-erythro-1-(Imidazol-4-yl)glycerol 3-phosphate. N-(5'-Phospho-D-1'-ribulosylformimino)-5-amino-1-(5''-phospho-D-ribosyl)-4-imidazolecarboxamide + L-Glutamine <=> D-erythro-1-(Imidazol-4-yl)glycerol 3-phosphate + 1-(5'-Phosphoribosyl)-5-amino-4-imidazolecarboxamide + L-Glutamate (R04558, EC 4.3.2.10). Catalysed by imidazole glycerol-phosphate synthase subunit HisH: hisH (CEW81_08925).
  D-erythro-1-(Imidazol-4-yl)glycerol 3-phosphate <=> 3-(Imidazol-4-yl)-2-oxopropyl phosphate. D-erythro-1-(Imidazol-4-yl)glycerol 3-phosphate <=> 3-(Imidazol-4-yl)-2-oxopropyl phosphate + H2O (R03457, EC 4.2.1.19). Catalysed by imidazoleglycerol-phosphate dehydratase / histidinol-phosphatase: CEW81_08930.
  L-Histidinol phosphate <=> L-Histidinol. L-Histidinol phosphate + H2O <=> L-Histidinol + Orthophosphate (R03013, EC 3.1.3.15). Catalysed by imidazoleglycerol-phosphate dehydratase / histidinol-phosphatase: CEW81_08930.
  L-Glutamate <=> L-Glutamyl-tRNA(Glu). tRNA(Glu) + L-Glutamate + ATP <=> L-Glutamyl-tRNA(Glu) + Diphosphate + AMP (R05578, EC 6.1.1.17). Catalysed by glutamyl-tRNA synthetase: CEW81_06985.
  5-Aminolevulinate <=> Porphobilinogen. 2 5-Aminolevulinate <=> Porphobilinogen + 2 H2O (R00036, EC 4.2.1.24). Catalysed by porphobilinogen synthase: CEW81_19260.
  Coproporphyrinogen III <=> Protoporphyrinogen IX. Coproporphyrinogen III + 2 S-Adenosyl-L-methionine <=> Protoporphyrinogen IX + 2 CO2 + 2 L-Methionine + 2 5'-Deoxyadenosine (R06895, EC 1.3.98.3). Catalysed by oxygen-independent coproporphyrinogen III oxidase: hemN (CEW81_24690).
  Protoporphyrin <=> Heme. Protoporphyrin + Fe2+ <=> Heme + 2 H+ (R00310, EC 4.98.1.1). Catalysed by protoporphyrin/coproporphyrin ferrochelatase: CEW81_18560.
  Hydroxypyruvate <=> D-Glycerate. D-Glycerate + NAD+ <=> Hydroxypyruvate + NADH + H+ (R01388, EC 1.1.1.81). Catalysed by glyoxylate/hydroxypyruvate/2-ketogluconate reductase: CEW81_01205.
  Hydroxypyruvate <=> D-Glycerate. D-Glycerate + NADP+ <=> Hydroxypyruvate + NADPH + H+ (R01392, EC 1.1.1.79, 1.1.1.81). Catalysed by glyoxylate/hydroxypyruvate/2-ketogluconate reductase: CEW81_01205.
  Glycine <=> Ammonia. Glycine + Tetrahydrofolate + NAD+ <=> 5,10-Methylenetetrahydrofolate + Ammonia + CO2 + NADH + H+ (R01221, EC 1.4.1.27). Catalysed by glycine cleavage system P protein (glycine dehydrogenase): CEW81_04320; dihydrolipoyl dehydrogenase: lpdA (CEW81_20475); glycine cleavage system H protein: gcvH (CEW81_04315).
  5-Amino-6-(5'-phospho-D-ribitylamino)uracil <=> 5-Amino-6-(1-D-ribitylamino)uracil. 5-Amino-6-(5'-phospho-D-ribitylamino)uracil + H2O <=> 5-Amino-6-(1-D-ribitylamino)uracil + Orthophosphate (R07280, EC 3.1.3.104). Catalysed by FMN hydrolase / 5-amino-6-(5-phospho-D-ribitylamino)uracil phosphatase: CEW81_23820.
  D-Ribulose 5-phosphate <=> L-3,4-Dihydroxybutan-2-one 4-phosphate. D-Ribulose 5-phosphate <=> L-3,4-Dihydroxybutan-2-one 4-phosphate + Formate (R07281, EC 4.1.99.12). Catalysed by 3,4-dihydroxy 2-butanone 4-phosphate synthase: ribB (CEW81_03600).
  6,7-Dimethyl-8-(D-ribityl)lumazine <=> Riboflavin. 2 6,7-Dimethyl-8-(D-ribityl)lumazine <=> Riboflavin + 5-Amino-6-(1-D-ribitylamino)uracil (R00066, EC 2.5.1.9). Catalysed by riboflavin synthase: CEW81_13180.
  Demethylmenaquinol <=> Menaquinol. Demethylmenaquinol + S-Adenosyl-L-methionine <=> Menaquinol + S-Adenosyl-L-homocysteine (R09736, EC 2.1.1.163). Catalysed by demethylmenaquinone methyltransferase / 2-methoxy-6-polyprenyl-1,4-benzoquinol methylase: CEW81_23725.
  4-Hydroxy-3-polyprenylbenzoate <=> 2-Polyprenylphenol. 2-Polyprenylphenol + CO2 <=> 4-Hydroxy-3-polyprenylbenzoate (R04985, EC 4.1.1.98). Catalysed by flavin prenyltransferase: CEW81_05165, CEW81_07495.
  2-Polyprenyl-6-hydroxyphenol <=> 2-Polyprenyl-6-methoxyphenol. 2-Polyprenyl-6-hydroxyphenol + S-Adenosyl-L-methionine <=> 2-Polyprenyl-6-methoxyphenol + S-Adenosyl-L-homocysteine (R08769, EC 2.1.1.222). Catalysed by 2-polyprenyl-6-hydroxyphenyl methylase / 3-demethylubiquinone-9 3-methyltransferase: CEW81_08010.
  2-Methoxy-6-all-trans-polyprenyl-1,4-benzoquinol <=> 5-Methoxy-2-methyl-3-(all-trans-polyprenyl)benzene-1,4-diol. S-Adenosyl-L-methionine + 2-Methoxy-6-all-trans-polyprenyl-1,4-benzoquinol <=> S-Adenosyl-L-homocysteine + 5-Methoxy-2-methyl-3-(all-trans-polyprenyl)benzene-1,4-diol (R09737, EC 2.1.1.201). Catalysed by demethylmenaquinone methyltransferase / 2-methoxy-6-polyprenyl-1,4-benzoquinol methylase: CEW81_23725.
  5-Methoxy-2-methyl-3-(all-trans-polyprenyl)benzene-1,4-diol <=> 3-Demethylubiquinol. 5-Methoxy-2-methyl-3-(all-trans-polyprenyl)benzene-1,4-diol + Reduced acceptor + Oxygen <=> 3-Demethylubiquinol + Acceptor + H2O (R12067, EC 1.14.99.60). Catalysed by 3-demethoxyubiquinol 3-hydroxylase: ubiF (CEW81_17660).
  3-Demethylubiquinol <=> Ubiquinol. S-Adenosyl-L-methionine + 3-Demethylubiquinol <=> S-Adenosyl-L-homocysteine + Ubiquinol (R12657, EC 2.1.1.64). Catalysed by 2-polyprenyl-6-hydroxyphenyl methylase / 3-demethylubiquinone-9 3-methyltransferase: CEW81_08010.
  D-Fructose 6-phosphate <=> D-Mannose 6-phosphate. D-Mannose 6-phosphate <=> D-Fructose 6-phosphate (R00772, EC 5.3.1.8). Catalysed by mannose-6-phosphate isomerase: CEW81_12920.
  2-Phospho-4-(cytidine 5'-diphospho)-2-C-methyl-D-erythritol <=> 2-C-Methyl-D-erythritol 2,4-cyclodiphosphate. 2-Phospho-4-(cytidine 5'-diphospho)-2-C-methyl-D-erythritol <=> 2-C-Methyl-D-erythritol 2,4-cyclodiphosphate + CMP (R05637, EC 4.6.1.12). Catalysed by 2-C-methyl-D-erythritol 2,4-cyclodiphosphate synthase: CEW81_05130.
  1-Hydroxy-2-methyl-2-butenyl 4-diphosphate <=> Isopentenyl diphosphate. 1-Hydroxy-2-methyl-2-butenyl 4-diphosphate + 2 Reduced ferredoxin + 2 H+ <=> Isopentenyl diphosphate + 2 Oxidized ferredoxin + H2O (R05884, EC 1.17.7.4). Catalysed by 4-hydroxy-3-methylbut-2-en-1-yl diphosphate reductase: CEW81_20955.
  Anthraniloyl-CoA <=> 2-Methylquinolin-4-ol. Anthraniloyl-CoA + 2 Malonyl-CoA <=> 2-Methylquinolin-4-ol + 3 CO2 + 3 CoA (R12049, EC 2.3.1.-). Catalysed by acyl carrier protein: CEW81_14865, CEW81_15575, CEW81_15580.
  Indoleglycerol phosphate <=> Indole. Indoleglycerol phosphate <=> Indole + D-Glyceraldehyde 3-phosphate (R02340, EC 4.2.1.20). Catalysed by tryptophan synthase beta chain: trpB (CEW81_13965).
  L-Methionine <=> S-Adenosyl-L-methionine. Orthophosphate + Diphosphate + S-Adenosyl-L-methionine <=> ATP + L-Methionine + H2O (R00177, EC 2.5.1.6). Catalysed by S-adenosylmethionine synthetase: metK (CEW81_04150).
  2-Polyprenylphenol <=> 2-Polyprenyl-6-hydroxyphenol. 2-Polyprenylphenol + Prephenate + Acceptor <=> 2-Polyprenyl-6-hydroxyphenol + Phenylpyruvate + CO2 + Reduced acceptor (R13439, EC 1.97.1.15). Catalysed by 2-(all-trans-polyprenyl)phenol 6-hydroxylase (prephenate) UbiU: CEW81_03040.
  5-Methoxy-2-methyl-3-(all-trans-polyprenyl)benzene-1,4-diol <=> 3-Demethylubiquinol. 5-Methoxy-2-methyl-3-(all-trans-polyprenyl)benzene-1,4-diol + Prephenate + Acceptor <=> 3-Demethylubiquinol + Phenylpyruvate + CO2 + Reduced acceptor (R13441, EC 1.97.1.15). Catalysed by 2-(all-trans-polyprenyl)phenol 6-hydroxylase (prephenate) UbiU: CEW81_03040.
  L-Aspartate 4-semialdehyde <=> (2S,4S)-4-Hydroxy-2,3,4,5-tetrahydrodipicolinate. L-Aspartate 4-semialdehyde + Pyruvate <=> (2S,4S)-4-Hydroxy-2,3,4,5-tetrahydrodipicolinate + H2O (R10147, EC 4.3.3.7). Catalysed by 4-hydroxy-tetrahydrodipicolinate synthase: CEW81_06730.
  3-Dehydroshikimate <=> Shikimate. Shikimate + NADP+ <=> 3-Dehydroshikimate + NADPH + H+ (R02413, EC 1.1.1.25). Catalysed by shikimate dehydrogenase: CEW81_02430.
  Citrate <=> cis-Aconitate. Citrate <=> cis-Aconitate + H2O (R01325, EC 4.2.1.3). Catalysed by aconitate hydratase 2 / 2-methylisocitrate dehydratase: acnB (CEW81_20455).
  cis-Aconitate <=> Isocitrate. Isocitrate <=> cis-Aconitate + H2O (R01900, EC 4.2.1.3). Catalysed by aconitate hydratase 2 / 2-methylisocitrate dehydratase: acnB.
  (S)-Malate <=> Glyoxylate. (S)-Malate + CoA <=> Acetyl-CoA + H2O + Glyoxylate (R00472, EC 2.3.3.9). Catalysed by malate synthase: CEW81_23345.
  Chorismate <=> Anthranilate. Chorismate + Ammonia <=> Anthranilate + Pyruvate + H2O (R00985, EC 4.1.3.27). Catalysed by anthranilate synthase component I: CEW81_13950.
  Chorismate <=> Anthranilate. Chorismate + L-Glutamine <=> Anthranilate + Pyruvate + L-Glutamate (R00986, EC 4.1.3.27). Catalysed by anthranilate synthase component I: CEW81_13950.
  Indoleglycerol phosphate <=> L-Tryptophan. L-Serine + Indoleglycerol phosphate <=> L-Tryptophan + D-Glyceraldehyde 3-phosphate + H2O (R02722, EC 4.2.1.20). Catalysed by tryptophan synthase beta chain: trpB.
  dTDP-glucose <=> dTDP-4-oxo-6-deoxy-D-glucose. dTDP-glucose <=> dTDP-4-oxo-6-deoxy-D-glucose + H2O (R06513, EC 4.2.1.46). Catalysed by dTDP-glucose 4,6-dehydratase: rfbB (CEW81_08810), CEW81_23955.
  Prephenate <=> L-Arogenate. Oxaloacetate + L-Arogenate <=> L-Aspartate + Prephenate (R01731, EC 2.6.1.57). Catalysed by aromatic-amino-acid transaminase: CEW81_23120.
  3-Methyl-2-oxobutanoic acid + Acetyl-CoA <=> alpha-Isopropylmalate. alpha-Isopropylmalate + CoA <=> Acetyl-CoA + 3-Methyl-2-oxobutanoic acid + H2O (R01213, EC 2.3.3.13). Catalysed by 2-isopropylmalate synthase: CEW81_20680.
  L-Arogenate <=> L-Phenylalanine. L-Arogenate <=> L-Phenylalanine + H2O + CO2 (R00691, EC 4.2.1.51). Catalysed by chorismate mutase / prephenate dehydratase: CEW81_05645.
  O-Acetyl-L-serine + Hydrogen sulfide <=> L-Cysteine. O-Acetyl-L-serine + Hydrogen sulfide <=> L-Cysteine + Acetate (R00897, EC 2.5.1.47). Catalysed by cysteine synthase: cysK (CEW81_06905), CEW81_18825.
  L-Glutamate + L-Cysteine => gamma-L-Glutamyl-L-cysteine. ATP + L-Glutamate + L-Cysteine <=> ADP + Orthophosphate + gamma-L-Glutamyl-L-cysteine (R00894, EC 6.3.2.2). Catalysed by glutamate---cysteine ligase: gshA (CEW81_05395).
  trans,trans-Farnesyl diphosphate <=> all-trans-Octaprenyl diphosphate. trans,trans-Farnesyl diphosphate + 5 Isopentenyl diphosphate <=> all-trans-Octaprenyl diphosphate + 5 Diphosphate (R09248, EC 2.5.1.90). Catalysed by octaprenyl-diphosphate synthase: CEW81_02890.
  Acyl-carrier protein + Malonyl-CoA <=> Malonyl-[acyl-carrier protein]. Malonyl-CoA + Acyl-carrier protein <=> CoA + Malonyl-[acyl-carrier protein] (R01626, EC 2.3.1.39). Catalysed by [acyl-carrier-protein] S-malonyltransferase: fabD (CEW81_14875).
  Acetyl-CoA <=> Malonyl-CoA. ATP + Acetyl-CoA + HCO3- <=> ADP + Orthophosphate + Malonyl-CoA (R00742, EC 6.4.1.2). Catalysed by acetyl-CoA carboxylase, biotin carboxylase subunit: accC (CEW81_02535); acetyl-CoA carboxylase carboxyl transferase subunit alpha: accA (CEW81_20100).
  Malonyl-CoA <=> Dodecanoyl-[acyl-carrier protein]. Malonyl-CoA + Acetyl-CoA <=> Dodecanoyl-[acyl-carrier protein] (R11671). Catalysed by 3-oxoacyl-[acyl-carrier protein] reductase: fabG (CEW81_14870), CEW81_15510; [acyl-carrier-protein] S-malonyltransferase: fabD.
  Oxaloacetate <=> Phosphoenolpyruvate. ATP + Oxaloacetate <=> ADP + Phosphoenolpyruvate + CO2 (R00341, EC 4.1.1.49). Catalysed by phosphoenolpyruvate carboxykinase (ATP): pckA (CEW81_01895).
  Pyruvate <=> Phosphoenolpyruvate. ATP + Pyruvate <=> ADP + Phosphoenolpyruvate (R00200, EC 2.7.1.40). Catalysed by pyruvate kinase: CEW81_13460.
  Pyruvate <=> Acetyl-CoA. Pyruvate + CoA + NAD+ <=> Acetyl-CoA + CO2 + NADH + H+ (R00209, EC 1.2.1.104). Catalysed by dihydrolipoyl dehydrogenase: lpdA.
  Pyruvate <=> Acetyl-CoA. 2 Reduced ferredoxin + Acetyl-CoA + CO2 + 2 H+ <=> 2 Oxidized ferredoxin + Pyruvate + CoA (R01196, EC 1.2.7.1). Catalysed by pyruvate-ferredoxin/flavodoxin oxidoreductase: nifJ (CEW81_13380).
  4-Coumarate <=> 4-Hydroxystyrene. 4-Coumarate <=> 4-Hydroxystyrene + CO2 (R02952, EC 4.1.1.102). Catalysed by flavin prenyltransferase: CEW81_05165, CEW81_07495.
  L-Tyrosine <=> 3-(4-Hydroxyphenyl)pyruvate. L-Tyrosine + 2-Oxoglutarate <=> 3-(4-Hydroxyphenyl)pyruvate + L-Glutamate (R00734, EC 2.6.1.57). Catalysed by aromatic-amino-acid transaminase: CEW81_23120.
  Dimethylallyl diphosphate <=> tRNA containing 6-isopentenyladenosine. Dimethylallyl diphosphate + tRNA adenine <=> Diphosphate + tRNA containing 6-isopentenyladenosine (R01122, EC 2.5.1.75). Catalysed by tRNA dimethylallyltransferase: CEW81_22490.
  Dimethylallyl diphosphate <=> 1-Hydroxy-2-methyl-2-butenyl 4-diphosphate. Dimethylallyl diphosphate + 2 Oxidized ferredoxin + H2O <=> 1-Hydroxy-2-methyl-2-butenyl 4-diphosphate + 2 Reduced ferredoxin + 2 H+ (R08210, EC 1.17.7.4). Catalysed by 4-hydroxy-3-methylbut-2-en-1-yl diphosphate reductase: CEW81_20955.

Name of this pathway: Biosynthesis of secondary metabolites - kgo
KEGG pathway kgo01110
Class: Pathway map
